thiamine salvage IV (yeast) in an organism or community that the file does not name
Subsystem of C_symbiosum (DriesClose/Validation-PaRMMoSaHN), a genome-scale metabolic model of an organism or community that the file does not name. It holds 5 reactions and 3 genes.

- ATP + Toxopyrimidine -> H+ + ADP + 4-Amino-5-phosphomethyl-2-methylpyrimidine in the cytosol. ATP:4-amino-5-hydroxymethyl-2-methylpyrimidine 5-phosphotransferase (EC 2.7.1.49), encoded by NOEMGP_09250. KEGG R03471; MetaNetX MNXR100664.
- H+ + ATP + 4-Amino-5-phosphomethyl-2-methylpyrimidine <-> ADP + 4-Amino-2-methyl-5-diphosphomethylpyrimidine in the cytosol. ATP:4-amino-2-methyl-5-phosphomethylpyrimidine phosphotransferase (EC 2.7.4.7), encoded by NOEMGP_09250. KEGG R04509; MetaNetX MNXR103045.
- 4-Methyl-5--2-phosphoethyl-thiazole + 4-Amino-2-methyl-5-diphosphomethylpyrimidine -> PPi + Thiamine phosphate in the cytosol. 2-methyl-4-amino-5-hydroxymethylpyrimidine-diphosphate:4-methyl-5-(2-phosphoethyl)-thiazole 2-methyl-4-aminopyridine-5-methenyltransferase (EC 2.5.1.3), encoded by NOEMGP_09235. KEGG R03223; MetaNetX MNXR104908.
- H+ + 4-Amino-2-methyl-5-diphosphomethylpyrimidine + 2-(2-Carboxy-4-methylthiazol-5-yl)ethyl phosphate -> PPi + CO2 + Thiamine phosphate in the cytosol. thiamine-phosphate diphosphorylase (EC 2.5.1.3), encoded by NOEMGP_09235.
- ATP + 4-Methyl-5--2-hydroxyethyl-thiazole -> H+ + ADP + 4-Methyl-5--2-phosphoethyl-thiazole in the cytosol. ATP:4-methyl-5-(2-hydroxyethyl)-thiazole 2-phosphotransferase (EC 2.7.1.50), encoded by NOEMGP_09230. KEGG R04448; MetaNetX MNXR100611.

Genes: NOEMGP_09235, NOEMGP_09250, NOEMGP_09230